KBase model GCF_000186345.1: Transport
Organism: Isosphaera pallida ATCC 43644
28 reactions and 23 genes.
The model file names no subsystems; reactions are grouped by the subsystem or pathway that their identifiers have in BiGG, VMH, KEGG or MetaCyc, so a group may be only a fragment of its pathway.

1. ADNt2r (rxn05318_c0)
   H+ [extracellular space] + Adenosine [extracellular space] <-> H+ [cytosol] + Adenosine [cytosol]
   Genes: ISOP_RS07950

2. Lead (Pb+2) ABC transporter (rxn10344_c0)
   H2O [cytosol] + ATP [cytosol] + Pb [cytosol] -> ADP [cytosol] + Phosphate [cytosol] + H+ [cytosol] + Pb [extracellular space]
   Genes: ISOP_RS03025 and ISOP_RS02275 and ISOP_RS12025 and ISOP_RS18695

3. deoxyuridine transport in via proton symport (rxn09685_c0)
   H+ [extracellular space] + Deoxyuridine [extracellular space] <-> H+ [cytosol] + Deoxyuridine [cytosol]
   Genes: ISOP_RS07950

4. salicin transport via PEP:Pyr PTS (rxn05647_c0)
   Phosphoenolpyruvate [cytosol] + Salicin [extracellular space] <-> Pyruvate [cytosol] + Salicin-6P [cytosol]
   Genes: ISOP_RS03595 and ISOP_RS05890

5. INSt2r (rxn05316_c0)
   H+ [extracellular space] + Inosine [extracellular space] <-> H+ [cytosol] + Inosine [cytosol]
   Genes: ISOP_RS07950

6. Transport of cytidine, extracellular (rxn05198_c0)
   H+ [extracellular space] + Cytidine [extracellular space] <-> H+ [cytosol] + Cytidine [cytosol]
   Genes: ISOP_RS07950

7. glycerol-3-phosphate transport in via proton symport (rxn05578_c0)
   H+ [extracellular space] + Glycerol-3-phosphate [extracellular space] <-> H+ [cytosol] + Glycerol-3-phosphate [cytosol]
   Genes: ISOP_RS10790

8. Transport of thymidine, extracellular (rxn05200_c0)
   H+ [extracellular space] + Thymidine [extracellular space] <-> H+ [cytosol] + Thymidine [cytosol]
   Genes: ISOP_RS07950

9. cytochrome oxidase bo3 (ubiquinol-8: 2.5 protons) (rxn10113_c0)
   0.5 O2 [cytosol] + 2.5 H+ [cytosol] + Ubiquinol-8 [cytosol] -> H2O [cytosol] + 2.5 H+ [extracellular space] + Ubiquinone-8 [cytosol]
   Genes: ISOP_RS02325

10. Transport of deoxyadenosine, extracellular (rxn05317_c0)
   H+ [extracellular space] + Deoxyadenosine [extracellular space] <-> H+ [cytosol] + Deoxyadenosine [cytosol]
   Genes: ISOP_RS07950

11. Transport of deoxycytidine, extracellular (rxn05205_c0)
   H+ [extracellular space] + Deoxycytidine [extracellular space] <-> H+ [cytosol] + Deoxycytidine [cytosol]
   Genes: ISOP_RS07950

12. deoxyguanosine transport in via proton symport (rxn09688_c0)
   H+ [extracellular space] + Deoxyguanosine [extracellular space] <-> H+ [cytosol] + Deoxyguanosine [cytosol]
   Genes: ISOP_RS07950

13. deoxyinosine transport in via proton symport (rxn09687_c0)
   H+ [extracellular space] + Deoxyinosine [extracellular space] <-> H+ [cytosol] + Deoxyinosine [cytosol]
   Genes: ISOP_RS07950

14. Mg2+-importing ATPase (rxn10571_c0), EC 3.6.3.2, 7.2.2.m
   H2O [cytosol] + ATP [cytosol] + Mg [extracellular space] -> ADP [cytosol] + Phosphate [cytosol] + H+ [cytosol] + Mg [cytosol]

15. monosaccharide-transporting ATPase (rxn05549_c0), EC 3.6.3.17
   H2O [cytosol] + ATP [cytosol] + Thyminose [extracellular space] -> ADP [cytosol] + Phosphate [cytosol] + H+ [cytosol] + Thyminose [cytosol]
   Genes: ISOP_RS17615 and ISOP_RS01355 and ISOP_RS17620

16. Proton sodium antiport (rxn05209_c0)
   H+ [cytosol] + Na+ [extracellular space] <-> H+ [extracellular space] + Na+ [cytosol]
   Genes: (ISOP_RS17150 and ISOP_RS14215) or ISOP_RS13375 or ISOP_RS13375

17. D-ribose transport out via ABC system (rxn05644_c0), EC 3.A.1.2.-
   H2O [cytosol] + ATP [cytosol] + D-Ribose [cytosol] -> ADP [cytosol] + Phosphate [cytosol] + H+ [cytosol] + D-Ribose [extracellular space]
   Genes: ISOP_RS17615 and ISOP_RS01355 and ISOP_RS17620

18. ABC-type manganese permease complex (rxn05149_c0), EC 3.6.3.35, 3.A.1.15.-, 7.2.2.c
   H2O [cytosol] + ATP [cytosol] + Mn2+ [extracellular space] -> ADP [cytosol] + Phosphate [cytosol] + Mn2+ [cytosol] + H+ [cytosol]
   Genes: ISOP_RS05630 and ISOP_RS05635 and ISOP_RS20580 and ISOP_RS05640

19. O2 transport via diffusion (rxn05468_c0)
   O2 [extracellular space] <-> O2 [cytosol]

20. CO2 transporter via diffusion (rxn05467_c0)
   CO2 [extracellular space] <-> CO2 [cytosol]

21. chlorideion transport out via diffusion (rxn10473_c0)
   Cl- [extracellular space] -> Cl- [cytosol]

22. cobalt transport in/out via permease (no H+) (rxn10474_c0)
   Co2+ [extracellular space] -> Co2+ [cytosol]

23. transport of 4-hydroxybenzyl alcohol [extraorganism-cytosol](passive) (rxn12376_c0)
   4-Hydroxy-benzylalcohol [cytosol] -> 4-Hydroxy-benzylalcohol [extracellular space]

24. Ammonia transport via diffusion (rxn05466_c0)
   NH3 [extracellular space] -> NH3 [cytosol]

25. Copper transport via ABC system (rxn10481_c0)
   H2O [cytosol] + ATP [cytosol] + Cu2+ [extracellular space] -> ADP [cytosol] + Phosphate [cytosol] + Cu2+ [cytosol] + H+ [cytosol]
   Genes: ISOP_RS03025 and ISOP_RS02275 and ISOP_RS12025 and ISOP_RS18695

26. Copper-transporting ATPase (rxn05528_c0), EC 3.6.3.-, 3.6.3.4, 3.A.3.-.-
   H2O [cytosol] + ATP [cytosol] + Cu2+ [cytosol] -> ADP [cytosol] + Phosphate [cytosol] + Cu2+ [extracellular space] + H+ [cytosol]
   Genes: ISOP_RS03025 and ISOP_RS02275 and ISOP_RS12025 and ISOP_RS18695

27. cytochrome-c oxidase (H+/e- = 2) (rxn10043_c0), EC 1.9.3.1
   0.5 O2 [cytosol] + 6 H+ [cytosol] + 2 Cytochrome c2+ [cytosol] <-> H2O [cytosol] + 4 H+ [extracellular space] + 2 Cytochrome c3+ [cytosol]
   Genes: ISOP_RS04615 and ISOP_RS04610 and ISOP_RS20495

28. cytochrome-c reductase (menaquinol 7: 3 protons) (rxn10044_c0), EC 1.10.2.2
   H+ [cytosol] + 2 Cytochrome c3+ [cytosol] + mql7 [cytosol] <-> 3 H+ [extracellular space] + 2 Cytochrome c2+ [cytosol] + Menaquinone 7 [cytosol]
   Genes: ISOP_RS10485